Urea cycle in Latilactobacillus curvatus
Subsystem of Latilactobacillus_curvatus_ELA214062_testmultiplegenomes (TheMEMOLab/SalmonMicrobialGenomeAtlas_SMGA), a genome-scale metabolic model of Latilactobacillus curvatus. It holds 3 reactions and 2 genes.

reaction | equation | compartment | EC | gene rule | PMID
ACODAr: Acetylornithine deacetylase, reversible | N(2)-acetyl-L-ornithine + Water ⇌ Acetate + Ornithine | cytosol | - | Latilactobacillus_curvatus_ELA214062__testmultiplegenomes.RAST.CDS.247 | -
ORNDC: Ornithine Decarboxylase | proton + Ornithine → Carbon dioxide + Putrescine | cytosol | 4.1.1.17 | Latilactobacillus_curvatus_ELA214062__testmultiplegenomes.RAST.CDS.1811 | -
G5SADs: L-Glutamate 5-Semialdehyde Dehydratase (Spontaneous) | L-Glutamate 5-semialdehyde → 1-Pyrroline-5-carboxylate + Water + proton | cytosol | - | - | -

Genes: Latilactobacillus_curvatus_ELA214062__testmultiplegenomes.RAST.CDS.247, Latilactobacillus_curvatus_ELA214062__testmultiplegenomes.RAST.CDS.1811